Amino sugar and nucleotide sugar metabolism in Lactobacillus jensenii 1153
Subsystem of Lactobacillus jensenii 1153 (Tjmoutinho/Lactobacillus), a genome-scale metabolic model of Lactobacillus jensenii 1153. It holds 12 reactions and 10 genes.
The model file names no subsystems; reactions are grouped by the subsystem or pathway that their identifiers have in BiGG, VMH, KEGG or MetaCyc, so a group may be only a fragment of its pathway.

1. CDP-3,6-dideoxy-D-glucose 2-epimerase (rxn02975_c), EC 5.1.3.10
   CDPparatose ⇌ CDPtyvelose  (cytosol)
   Genes: 440497_._10_._peg_._1132

2. N-Acetyl-D-glucosamine-6-phosphate amidohydrolase (rxn01484_c), EC 3.5.1.25
   H2O + N-Acetyl-D-glucosamine 6-phosphate ⇌ Acetate + D-Glucosamine phosphate  (cytosol)
   Genes: 440497_._10_._peg_._465

3. D-glucosamine-6-phosphate aminohydrolase (ketol isomerizing) (rxn00552_c), EC 3.5.99.6
   H2O + D-Glucosamine phosphate → NH3 + D-fructose-6-phosphate  (cytosol)
   Genes: 440497_._10_._peg_._841

4. D-Glucosamine 1-phosphate 1,6-phosphomutase (rxn01485_c), EC 5.4.2.10
   D-Glucosamine1-phosphate ⇌ D-Glucosamine phosphate  (cytosol)
   Genes: 440497_._10_._peg_._1231

5. UDP-N-acetylmuramate:NADP+ oxidoreductase (rxn02285_c), EC 1.1.1.158, 1.3.1.98
   NADP + UDP-MurNAc ⇌ NADPH + H+ + UDP-N-acetylglucosamine enolpyruvate  (cytosol)
   Genes: 440497_._10_._peg_._1224

6. Phosphoenolpyruvate:UDP-N-acetyl-D-glucosamine 1-carboxyvinyl-transferase (rxn00461_c), EC 2.5.1.7
   UDP-N-acetylglucosamine + Phosphoenolpyruvate ⇌ Phosphate + UDP-N-acetylglucosamine enolpyruvate  (cytosol)
   Genes: 440497_._10_._peg_._756

7. Acetyl-CoA:D-glucosamine-1-phosphate N-acetyltransferase (rxn03638_c), EC 2.3.1.157
   Acetyl-CoA + D-Glucosamine1-phosphate → CoA + H+ + N-Acetyl-D-glucosamine1-phosphate  (cytosol)
   Genes: 440497_._10_._peg_._748 and 440497_._10_._peg_._748

8. UTP:N-acetyl-alpha-D-glucosamine-1-phosphate uridylyltransferase (rxn00293_c), EC 2.7.7.23
   UTP + N-Acetyl-D-glucosamine1-phosphate ⇌ PPi + UDP-N-acetylglucosamine  (cytosol)
   Genes: 440497_._10_._peg_._748 and 440497_._10_._peg_._748

9. UDP-N-acetyl-D-glucosamine 2-epimerase (rxn00292_c), EC 3.2.1.183, 5.1.3.14
   H2O + UDP-N-acetylglucosamine → UDP + N-Acetyl-D-mannosamine  (cytosol)
   Genes: 440497_._10_._peg_._1132

10. UDP-N-acetyl-D-glucosamine 4-epimerase (rxn00295_c), EC 5.1.3.2, 5.1.3.7
   UDP-N-acetylglucosamine ⇌ UDP-N-acetyl-D-galactosamine  (cytosol)
   Genes: 440497_._10_._peg_._1153 or 440497_._10_._peg_._862

11. UDP-N-acetyl-D-glucosamine 2-epimerase (rxn00297_c), EC 5.1.3.14
   UDP-N-acetylglucosamine ⇌ UDP-N-acetyl-D-mannosamine  (cytosol)
   Genes: 440497_._10_._peg_._1132

12. ATP:D-galacturonate 1-phosphotransferase (rxn01455_c), EC 2.7.1.44
   ATP + D-Galacturonate ⇌ ADP + H+ + D-Galacturonate 1-phosphate  (cytosol)
   Genes: 440497_._10_._peg_._1308